Streptomycin biosynthesis in Negativibacillus massiliensis (metagenomic species pangenome msp_0203)
Subsystem of Gut microbiome atlas model msp_0203, a genome-scale metabolic model of Negativibacillus massiliensis (metagenomic species pangenome msp_0203). It holds 5 reactions.
The model file names no subsystems; reactions are grouped by the subsystem or pathway that their identifiers have in BiGG, VMH, KEGG or MetaCyc, so a group may be only a fragment of its pathway.

1. ATP:D-glucose 6-phosphotransferase (rxn00216), EC 2.7.1.1, 2.7.1.2
   ATP + D-Glucose -> ADP + D-glucose-6-phosphate  (cytosol)

2. myo-Inositol:NAD+ 2-oxidoreductase (rxn00879), EC 1.1.1.18
   NADH + H+ + 2-Inosose -> NAD + L-Inositol  (cytosol)

3. 1D-myo-Inositol 3-phosphate phosphahydrolase (rxn00883), EC 3.1.3.25
   H2O + Inositol 3-phosphate -> Phosphate + H+ + L-Inositol  (cytosol)

4. dTTP:alpha-D-glucose-1-phosphate thymidylyltransferase (rxn01675), EC 2.7.7.24, 2.7.7.33
   Glucose-1-phosphate + TTP <-> PPi + dTDPglucose  (cytosol)

5. dTDPglucose 4,6-hydro-lyase (rxn01997), EC 4.2.1.46
   dTDPglucose -> H2O + dTDP-4-oxo-6-deoxy-D-glucose  (cytosol)